# De Novo Triacylglycerol Biosynthesis TG(20:3(8Z,11Z,14Z)/20:3(8Z,11Z,14Z)/20:5(5Z,8Z,11Z,14Z,17Z)) (SMP0086387, PW087406)

Organism: Caenorhabditis elegans
Category: Metabolic

## Description
A triglyceride (TG, triacylglycerol, TAG, or triacylglyceride) is an ester derived from glycerol and three fatty acids. Triglycerides are the main constituents of body fat in humans and other animals, as well as vegetable fat (Wikipedia). De novo biosynthesis of triglycerides is also known as the phosphatidic acid pathway. All membrane-localized enzymes are coloured dark green in the image. First, dihydroxyacetone phosphate (or glycerone phosphate) from glycolysis is used by the cytoplasmic enzyme glycerol-3-phosphate dehydrogenase [NAD(+)] to synthesize sn-glycerol 3-phosphate. Second, the mitochondrial outer membrane enzyme glycerol-3-phosphate acyltransferase esterifies an acyl-group to the sn-1 position of sn-glycerol 3-phosphate to form 1-acyl-sn-glycerol 3-phosphate (lysophosphatidic acid or LPA). The next three steps are localized to the endoplasmic reticulum membrane. The enzyme 1-acyl-sn-glycerol-3-phosphate acyltransferase converts LPA into phosphatidic acid (1,2-diacyl-sn-glycerol 3-phosphate) by esterifying an acyl-group to the sn-2 position of the glycerol backbone. Next, phosphatidate phosphatase catalyzes the conversion of phosphatidic acid into diacylglycerol. Last, the enzyme diacylglycerol O-acyltransferase synthesizes triacylglycerol from diacylglycerol and a fatty acyl-CoA.

## Steps
1. NADH + Dihydroxyacetone phosphate + Hydrogen Ion => NAD + Glycerol 3-phosphate; enzyme: Glycerol-3-phosphate dehydrogenase [NAD(+)], cytoplasmic (gpdh-2)
2. Dihomo-gamma-Linolenoyl-CoA + Glycerol 3-phosphate => Coenzyme A + LPA(20:3(8Z,11Z,14Z)/0:0); enzyme: Probable glycerol-3-phosphate acyltransferase, mitochondrial (acl-6)
3. Transport: LPA(20:3(8Z,11Z,14Z)/0:0) [Mitochondrial Outer Membrane] => LPA(20:3(8Z,11Z,14Z)/0:0) [Endoplasmic Reticulum Membrane]
4. Dihomo-gamma-Linolenoyl-CoA + LPA(20:3(8Z,11Z,14Z)/0:0) => Coenzyme A + PA(20:3(8Z,11Z,14Z)/20:3(8Z,11Z,14Z)); enzyme: Putative 1-acyl-sn-glycerol-3-phosphate acyltransferase acl-1 (acl-1)
5. Water + PA(20:3(8Z,11Z,14Z)/20:3(8Z,11Z,14Z)) => DG(20:3(8Z,11Z,14Z)/20:3(8Z,11Z,14Z)/0:0) + Phosphate; enzyme: LiPIN (Mammalian lipodystrophy associated) homolog (lpin-1)
6. Eicosapentaenoyl-CoA + DG(20:3(8Z,11Z,14Z)/20:3(8Z,11Z,14Z)/0:0) => Coenzyme A + TG(20:3(8Z,11Z,14Z)/20:3(8Z,11Z,14Z)/20:5(5Z,8Z,11Z,14Z,17Z)); enzyme: O-acyltransferase (mboa-2)

## Linked pathways
Glycolysis via Dihydroxyacetone phosphate

## Proteins
Probable glycerol-3-phosphate dehydrogenase 2 (gpdh-2, P34517); O-acyltransferase (mboa-2, Q9NCE1); LiPIN (Mammalian lipodystrophy associated) homolog (lpin-1, Q9XXT5); Putative 1-acyl-sn-glycerol-3-phosphate acyltransferase acl-1 (acl-1, Q93841); Probable glycerol-3-phosphate acyltransferase, mitochondrial (acl-6, Q22949)

## Metabolites
Coenzyme A; DG(20:3(8Z,11Z,14Z)/20:3(8Z,11Z,14Z)/0:0); Dihomo-gamma-Linolenoyl-CoA; Dihydroxyacetone phosphate; Eicosapentaenoyl-CoA; Glycerol 3-phosphate; Hydrogen Ion; LPA(20:3(8Z,11Z,14Z)/0:0); NAD; NADH; PA(20:3(8Z,11Z,14Z)/20:3(8Z,11Z,14Z)); Phosphate; TG(20:3(8Z,11Z,14Z)/20:3(8Z,11Z,14Z)/20:5(5Z,8Z,11Z,14Z,17Z)); Water

## References
PMID 8944226, PMID 28978773, PMID 26121959